Cardiolipin Biosynthesis CL(i-14:0/i-17:0/a-13:0/a-15:0)[rac] (SMP0458410, PW476988)

Organism: Homo sapiens
Category: Metabolite Pathway / Metabolic

Summary:
Cardiolipin (CL) is an important component of the inner mitochondrial membrane where it constitutes about 20% of the total lipid composition. It is essential for the optimal function of numerous enzymes that are involved in mitochondrial energy metabolism (Wikipedia). Cardiolipin biosynthesis occurs mainly in the mitochondria, but there also exists an alternative synthesis route for CDP-diacylglycerol that takes place in the endoplasmic reticulum. This second route may supplement this pathway. All membrane-localized enzymes are coloured dark green in the image. First, dihydroxyacetone phosphate (or glycerone phosphate) from glycolysis is used by the cytosolic enzyme glycerol-3-phosphate dehydrogenase [NAD(+)] to synthesize sn-glycerol 3-phosphate. Second, the mitochondrial outer membrane enzyme glycerol-3-phosphate acyltransferase esterifies an acyl-group to the sn-1 position of sn-glycerol 3-phosphate to form 1-acyl-sn-glycerol 3-phosphate (lysophosphatidic acid or LPA). Third, the enzyme 1-acyl-sn-glycerol-3-phosphate acyltransferase converts LPA into phosphatidic acid (PA or 1,2-diacyl-sn-glycerol 3-phosphate) by esterifying an acyl-group to the sn-2 position of the glycerol backbone. PA is then transferred to the inner mitochondrial membrane to continue cardiolipin synthesis. Fourth, magnesium-dependent phosphatidate cytidylyltransferase catalyzes the conversion of PA into CDP-diacylglycerol. Fifth, CDP-diacylglycerol--glycerol-3-phosphate 3-phosphatidyltransferase synthesizes phosphatidylglycerophosphate (PGP). Sixth, phosphatidylglycerophosphatase and protein-tyrosine phosphatase dephosphorylates PGP to form phosphatidylglycerol (PG). Last, cardiolipin synthase catalyzes the synthesis of cardiolipin by transferring a phosphatidyl group from a second CDP-diacylglycerol to PG. It requires a divalent metal cation cofactor.

Proteins:
Glycerol-3-phosphate dehydrogenase [NAD(+)], cytoplasmic (GPD1, P21695); 1-Acyl-sn-glycerol-3-phosphate acyltransferase epsilon (AGPAT5, Q9NUQ2); Phosphatidate cytidylyltransferase 2 (CDS2, O95674); CDP-diacylglycerol--glycerol-3-phosphate 3-phosphatidyltransferase, mitochondrial (PGS1, Q32NB8); Phosphatidylglycerophosphatase and protein-tyrosine phosphatase 1 (PTPMT1, Q8WUK0); Cardiolipin synthase (CRLS1, Q9UJA2); Glycerol-3-phosphate acyltransferase

Genes in the diagram:
GPAM

Metabolites:
CDP-DG(a-13:0/a-15:0); CDP-DG(i-14:0/i-17:0); Coenzyme A; Cytidine monophosphate; Cytidine triphosphate; Dihydroxyacetone phosphate; Glycerol 3-phosphate; Hydrogen Ion; Isoheptadecanoyl-CoA; Isotetradecanoyl-CoA; LysoPA(i-14:0/0:0); NAD; NADH; PA(i-14:0/i-17:0); PG(16:0/16:0); PGP(i-14:0/i-17:0); Phosphate; Pyrophosphate; Water

Reactions among these elements:
1. Dihydroxyacetone phosphate + NADH => Glycerol 3-phosphate + NAD; catalysed by Glycerol-3-phosphate dehydrogenase [NAD(+)], cytoplasmic (GPD1)
2. Isotetradecanoyl-CoA + Glycerol 3-phosphate => Coenzyme A + LysoPA(i-14:0/0:0); catalysed by Glycerol-3-phosphate acyltransferase (GPAM)
3. LysoPA(i-14:0/0:0) + Isoheptadecanoyl-CoA => PA(i-14:0/i-17:0) + Coenzyme A; catalysed by 1-Acyl-sn-glycerol-3-phosphate acyltransferase epsilon (AGPAT5)
4. Cytidine triphosphate + PA(i-14:0/i-17:0) => Pyrophosphate + CDP-DG(i-14:0/i-17:0); catalysed by Phosphatidate cytidylyltransferase 2 (CDS2)
5. CDP-DG(i-14:0/i-17:0) + Glycerol 3-phosphate => PGP(i-14:0/i-17:0) + Cytidine monophosphate; catalysed by CDP-diacylglycerol--glycerol-3-phosphate 3-phosphatidyltransferase, mitochondrial (PGS1)

References:
PMID 16678169, PMID 21173190, PMID 22409430, PMID 18238778, PMID 16460752, PMID 24549054, PMID 7772607, PMID 14702039, PMID 17974005